L-lysine biosynthesis VI in an organism or community that the file does not name
Subsystem of MGYG000317366.gff (ParkinsonLab/ChickenGIT_modeling), a genome-scale metabolic model of an organism or community that the file does not name. It holds 5 reactions and 4 genes.

1. ATP:L-aspartate 4-phosphotransferase, EC 2.7.2.4
   ATP + L-Aspartate ⇌ ADP + 4-Phospho-L-aspartate  (cytosol)
   Genes: MGYG000317366_2_99022_100230

2. LL-2,6-Diaminoheptanedioate 2-epimerase, EC 5.1.1.7
   LL-2,6-Diaminopimelate ⇌ meso-2,6-Diaminopimelate  (cytosol)
   Genes: MGYG000317366_8_56869_56039

3. 2,3,4,5-Tetrahydrodipicolinate:NAD+ oxidoreductase, EC 1.17.1.8, 1.3.1.26
   H+ + NADH + (2S,4S)-4-Hydroxy-2,3,4,5-tetrahydrodipicolinate → H2O + NAD + tetrahydrodipicolinate  (cytosol)
   Genes: MGYG000317366_19_28121_27342

4. 2,3,4,5-Tetrahydrodipicolinate:NADP+ oxidoreductase, EC 1.17.1.8, 1.3.1.26
   H+ + NADPH + (2S,4S)-4-Hydroxy-2,3,4,5-tetrahydrodipicolinate → H2O + NADP + tetrahydrodipicolinate  (cytosol)
   Genes: MGYG000317366_19_28121_27342

5. LL-2,6-diaminoheptanedioate:2-oxoglutarate aminotransferase, EC 2.6.1.83
   2-Oxoglutarate + LL-2,6-Diaminopimelate → H2O + H+ + L-Glutamate + tetrahydrodipicolinate  (cytosol)
   Genes: MGYG000317366_8_56034_54790

Genes: MGYG000317366_2_99022_100230, MGYG000317366_8_56869_56039, MGYG000317366_19_28121_27342, MGYG000317366_8_56034_54790